1897016.0 (lanl/friendlyNets): Nicotinate and nicotinamide metabolism
Organism: Roseburia sp. CAG:10041_57
12 reactions and 11 genes.
The model file names no subsystems; reactions are grouped by the subsystem or pathway that their identifiers have in BiGG, VMH, KEGG or MetaCyc, so a group may be only a fragment of its pathway.

1. NAD+ phosphohydrolase, EC 3.6.1.22, 3.6.1.9
   H2O + NAD => AMP + 2 H+ + Nicotinamide ribonucleotide  (cytosol)
   Genes: OLA62515.1

2. Nicotinamide ribonucleotide phosphohydrolase, EC 3.1.3.5
   Nicotinamide ribonucleotide + H2O => N-Ribosylnicotinamide + Phosphate  (cytosol)
   Genes: OLA61763.1 or OLA61515.1

3. N-Ribosylnicotinamide:orthophosphate ribosyltransferase, EC 2.4.2.1
   Phosphate + N-Ribosylnicotinamide <=> Nicotinamide + H+ + Ribose 1-phosphate  (cytosol)
   Genes: OLA62077.1 or OLA62480.1 or OLA59159.1

4. Nicotinate D-ribonucleoside:orthophosphate ribosyltransferase, EC 2.4.2.1
   Phosphate + Nicotinate D-ribonucleoside <=> H+ + Niacin + Ribose 1-phosphate  (cytosol)
   Genes: OLA62480.1 or OLA59159.1

5. nicotinic acid mononucleotide pyrophosphorylase, EC 2.4.2.11, 6.3.4.21
   Niacin + H2O + ATP + PRPP => ADP + Phosphate + PPi + H+ + Nicotinate ribonucleotide  (cytosol)
   Genes: OLA59397.1

6. Nicotinate D-ribonucleotide phosphohydrolase, EC 3.1.3.5
   Nicotinate ribonucleotide + H2O => Nicotinate D-ribonucleoside + Phosphate  (cytosol)
   Genes: OLA61763.1 or OLA61515.1 or OLA57739.1

7. ATP:nicotinamide-nucleotide adenylyltransferase, EC 2.7.7.1, 2.7.7.18
   ATP + Nicotinate ribonucleotide <=> Deamido-NAD + PPi  (cytosol)
   Genes: OLA62418.1

8. deamido-NAD+:ammonia ligase (AMP-forming), EC 6.3.1.5, 6.3.5.1
   ATP + NH3 + Deamido-NAD => NAD + PPi + AMP + 2 H+  (cytosol)
   Genes: OLA58033.1

9. Nicotinate D-ribonucleotide:diphosphate phosphoribosyltransferase, EC 2.4.2.11
   PPi + Nicotinate ribonucleotide <=> PRPP + Niacin  (cytosol)
   Genes: OLA59397.1

10. ATP:nicotinamide-nucleotide adenylyltransferase, EC 2.7.7.1, 2.7.7.18
   ATP + Nicotinamide ribonucleotide => NAD + PPi  (cytosol)
   Genes: OLA62418.1

11. ATP:NAD+ 2'-phosphotransferase, EC 2.7.1.23
   ATP + NAD => NADP + ADP + H+  (cytosol)
   Genes: OLA59566.1

12. NADP+ 2'-phosphohydrolase, EC 3.1.3.-, 3.1.3.2
   H2O + NADP => NAD + Phosphate  (cytosol)